One subsystem of B_wexlerae (DriesClose/Validation-PaRMMoSaHN), a genome-scale metabolic model of an organism or community that the file does not name: 5 reactions and 2 genes.

1. D-Glutamine amidohydrolase, EC 3.5.1.38, 3.5.1.2
   H2O + D-Glutamine => NH3 + D-Glutamate  (cytosol)
   Genes: KMAKEL_18050

2. glutamine synthetase, putative, EC 6.3.1.2
   NH3 + ATP + Undecaprenyl-diphospho-N-acetylmuramoyl-(N-acetylglucosamine)-L-alanyl-D-glutamyl-L-lysyl-D-alanyl-D-alanine => Phosphate + H+ + ADP + Undecaprenyl-diphospho-N-acetylmuramoyl-(N-acetylglucosamine)-L-alanyl-D-glutaminyl-L-lysyl-D-alanyl-D-alanine  (cytosol)
   Genes: KMAKEL_01125

3. glutamine synthetase, putative, EC 6.3.1.2
   NH3 + ATP + Undecaprenyl-diphospho-N-acetylmuramoyl--N-acetylglucosamine-L-ala-D-glu-meso-2-6-diaminopimeloyl-D-ala-D-ala => Phosphate + H+ + ADP + Undecaprenyl-diphospho-N-acetylmuramoyl-(N-acetylglucosamine)-L-alanyl-D-glutaminyl-meso-2,6-diaminopimeloyl-D-alanyl-D-alanine  (cytosol)
   Genes: KMAKEL_01125

4. L-Glutamate:ammonia ligase (ADP-forming), EC 6.3.1.2
   NH3 + ATP + L-Glutamate => Phosphate + H+ + ADP + L-Glutamine  (cytosol)
   Genes: KMAKEL_01125

5. L-Glutamine amidohydrolase, EC 3.5.1.38, 3.5.1.2
   H2O + L-Glutamine => NH3 + L-Glutamate  (cytosol)
   Genes: KMAKEL_18050

Genes: KMAKEL_01125, KMAKEL_18050

Subsystem: ammonia assimilation cycle III